Pseudomonas_aeruginosa_W91453_SEED_model (liaochen1988/Source_code_for_Pseudomonas_Metabolomics_Paper): Fatty Acid Degradation
Organism: Pseudomonas aeruginosa
7 reactions and 26 genes.
The model file names no subsystems; reactions are grouped by the subsystem or pathway that their identifiers have in BiGG, VMH, KEGG or MetaCyc, so a group may be only a fragment of its pathway.

1. (S)-3-Hydroxybutanoyl-CoA:NAD+ oxidoreductase (rxn01451_c0), EC 1.1.1.211, 1.1.1.35
   NAD + (S)-3-Hydroxybutyryl-CoA <=> NADH + H+ + Acetoacetyl-CoA  (cytosol_0)
   Genes: (unknown gene and (fig|287.6639.peg.2095 or fig|287.6639.peg.4076 or fig|287.6639.peg.3021 or fig|287.6639.peg.3961 or fig|287.6639.peg.6393)) or (fig|287.6639.peg.2095 or fig|287.6639.peg.4076 or fig|287.6639.peg.6393 or fig|287.6639.peg.3961 or fig|287.6639.peg.3021)

2. Acetyl-CoA:acetyl-CoA C-acetyltransferase (rxn00178_c0), EC 2.3.1.9
   2 Acetyl-CoA <=> CoA + Acetoacetyl-CoA  (cytosol_0)
   Genes: (fig|287.6639.peg.2096 or fig|287.6639.peg.5907 or fig|287.6639.peg.1174 or fig|287.6639.peg.1644 or fig|287.6639.peg.3962 or fig|287.6639.peg.3022) or (fig|287.6639.peg.3962 or fig|287.6639.peg.3022 or fig|287.6639.peg.1174 or fig|287.6639.peg.1644 or fig|287.6639.peg.3674 or fig|287.6639.peg.1524 or fig|287.6639.peg.985)

3. Glutaryl-CoA:(acceptor) 2,3-oxidoreductase (decarboxylating) (rxn01802_c0), EC 1.3.99.7
   FAD + H+ + Glutaryl-CoA <=> CO2 + Crotonyl-CoA + FADH2  (cytosol_0)
   Genes: fig|287.6639.peg.485

4. Butanoyl-CoA:oxygen 2-oxidoreductase (rxn00872_c0), EC 1.3.3.6, 1.3.8.1, 1.3.99.-
   Crotonyl-CoA + FADH2 => FAD + H+ + Butyryl-CoA  (cytosol_0)
   Genes: fig|287.6639.peg.3660

5. (S)-3-Hydroxybutanoyl-CoA hydro-lyase (rxn02167_c0), EC 4.2.1.-, 4.2.1.17, 4.2.1.55
   (S)-3-Hydroxybutyryl-CoA <=> H2O + Crotonyl-CoA  (cytosol_0)
   Genes: fig|287.6639.peg.1673 or fig|287.6639.peg.4701 or fig|287.6639.peg.2095 or fig|287.6639.peg.2325 or fig|287.6639.peg.5249 or fig|287.6639.peg.3961 or fig|287.6639.peg.2833 or fig|287.6639.peg.6393

6. primary_alcohol:NAD+ oxidoreductase (rxn05871_c0), EC 1.1.1.1, 1.1.1.71
   NAD + 1-Alcohol <=> NADH + H+ + RCHO  (cytosol_0)
   Genes: fig|287.6639.peg.3684 or fig|287.6639.peg.6672 or fig|287.6639.peg.3324 or fig|287.6639.peg.4564 or fig|287.6639.peg.6391

7. (S)-3-Hydroxybutanoyl-CoA 3-epimerase (rxn02345_c0), EC 5.1.2.3
   (S)-3-Hydroxybutyryl-CoA <=> (R)-3-Hydroxybutanoyl-CoA  (cytosol_0)
   Genes: (fig|287.6639.peg.2095 or fig|287.6639.peg.3961 or fig|287.6639.peg.6393) or (fig|287.6639.peg.6393 or fig|287.6639.peg.3961 or fig|287.6639.peg.2095)

Genes: fig|287.6639.peg.2095, fig|287.6639.peg.4076, fig|287.6639.peg.3021, fig|287.6639.peg.3961, fig|287.6639.peg.6393, fig|287.6639.peg.2096, fig|287.6639.peg.5907, fig|287.6639.peg.1174, fig|287.6639.peg.1644, fig|287.6639.peg.3962, fig|287.6639.peg.3022, fig|287.6639.peg.3674, fig|287.6639.peg.1524, fig|287.6639.peg.985, fig|287.6639.peg.485, fig|287.6639.peg.3660, fig|287.6639.peg.3684, fig|287.6639.peg.6672, fig|287.6639.peg.3324, fig|287.6639.peg.4564, fig|287.6639.peg.6391, fig|287.6639.peg.1673, fig|287.6639.peg.4701, fig|287.6639.peg.2325, fig|287.6639.peg.5249, fig|287.6639.peg.2833